# Selenocompound metabolism - Pectobacterium carotovorum subsp. carotovorum PC1
KEGG pathway pct00450
Organism: Pectobacterium carotovorum subsp. carotovorum PC1 (Prokaryotes > Bacteria > Enterobacteria > Pectobacterium)
Projected from a reference pathway through KEGG orthologs, so not all of it need apply to this organism.
Class: Metabolism > Metabolism of other amino acids

Reactions:
* L-Selenocysteine => L-Alanine + Hydrogen selenide. L-Selenocysteine + Reduced acceptor <=> Hydrogen selenide + L-Alanine + Acceptor (R03599, EC 4.4.1.16). Catalysed by cysteine desulfurase / selenocysteine lyase: PC1_2446.
* Selenate => Adenylyl selenate. ATP + Selenate <=> Diphosphate + Adenylyl selenate (R04929, EC 2.7.7.4). Catalysed by sulfate adenylyltransferase subunit 1: PC1_3360; sulfate adenylyltransferase subunit 2: PC1_3361.
* L-Selenocysteine => L-Selenocystathionine. O-Phosphorylhomoserine + L-Selenocysteine <=> L-Selenocystathionine + Orthophosphate (R04944, EC 2.5.1.48). Catalysed by cystathionine gamma-synthase: PC1_0177.
* L-Selenocystathionine => Selenohomocysteine. L-Selenocystathionine + H2O <=> Selenohomocysteine + Ammonia + Pyruvate (R04941, EC 4.4.1.13). Catalysed by cysteine-S-conjugate beta-lyase: PC1_0341.
* Selenohomocysteine => L-Selenomethionine. Selenohomocysteine + 5-Methyltetrahydropteroyltri-L-glutamate <=> L-Selenomethionine + Tetrahydropteroyltri-L-glutamate (R09365, EC 2.1.1.13, 2.1.1.14). Catalysed by 5-methyltetrahydrofolate--homocysteine methyltransferase: PC1_3775; 5-methyltetrahydropteroyltriglutamate--homocysteine methyltransferase: PC1_4073, PC1_1464.
* L-Selenomethionine => Selenomethionyl-tRNA(Met). ATP + L-Selenomethionine + tRNA(Met) <=> AMP + Diphosphate + Selenomethionyl-tRNA(Met) (R04773, EC 6.1.1.10). Catalysed by methionyl-tRNA synthetase: PC1_1287.
* L-Selenocysteine => L-Selenocystathionine. O-Succinyl-L-homoserine + L-Selenocysteine <=> L-Selenocystathionine + Succinate (R04946, EC 2.5.1.48). Catalysed by cystathionine gamma-synthase: PC1_0177.
* Selenite => Hydrogen selenide. Hydrogen selenide + 3 NADP+ + 3 H2O <=> Selenite + 3 NADPH + 5 H+ (R03596, EC 1.8.1.9). Catalysed by thioredoxin reductase (NADPH): PC1_1717.
* Methylselenic acid => Methaneselenol. 2 NADPH + 2 H+ + Methylselenic acid <=> 2 NADP+ + 2 H2O + Methaneselenol (R09372, EC 1.8.1.9). Catalysed by thioredoxin reductase (NADPH): PC1_1717.
